One subsystem of 470145.6 (emmamglass/ProbioticsAndWomensHealth), a genome-scale metabolic model of Phocaeicola coprocola DSM 17136: 7 reactions and 16 genes.
The model file names no subsystems; reactions are grouped by the subsystem or pathway that their identifiers have in BiGG, VMH, KEGG or MetaCyc, so a group may be only a fragment of its pathway.
Identifiers like bsa:Bacsa_2992 are KEGG genes, often of other species, which seem to stand in for this genome's matching genes.

1. Hydroxymethylpyrimidine Kinase (Phosphorylating), EC 2.7.1.49
   Toxopyrimidine + ATP <=> ADP + H+ + 4-Amino-5-phosphomethyl-2-methylpyrimidine  (cytosol)
   Genes: bsa:Bacsa_2992 or pdt:Prede_1751 or pdn:HMPREF9137_0302 or peo:AS203_08770 or dys:G7050_04635 or pru:PRU_2766 or pfus:ADJ77_06950

2. Hydroxymethylpyrimidine Phosphokinase, EC 2.7.4.7
   4-Amino-5-phosphomethyl-2-methylpyrimidine + ATP <=> 4-Amino-2-methyl-5-diphosphomethylpyrimidine + ADP  (cytosol)
   Genes: bsa:Bacsa_2992 or pdt:Prede_1751 or pdn:HMPREF9137_0302 or peo:AS203_08770 or dys:G7050_04635 or pru:PRU_2766 or pfus:ADJ77_06950

3. Tmp-Ppase, EC 2.5.1.3
   4-Methyl-5--2-phosphoethyl-thiazole + H+ + 4-Amino-2-methyl-5-diphosphomethylpyrimidine <=> PPi + Thiamine phosphate  (cytosol)
   Genes: bsa:Bacsa_3605 or bsa:Bacsa_3611

4. ATP:thiamin-phosphate phosphotransferase, EC 2.7.4.16
   Thiamine phosphate + ATP => TPP + ADP  (cytosol)
   Genes: bsa:Bacsa_2586

5. Thiamin Diphosphate Phosphohydrolase, EC 3.6.1.15
   H2O + TPP <=> Phosphate + H+ + Thiamine phosphate  (cytosol)
   Genes: psuu:Psuf_007680 or bsa:Bacsa_1382

6. Rxnqt-4191.D, EC 3.1.3.-, 3.1.3.100, 3.1.3.2
   H2O + Thiamine phosphate => Thiamin + Phosphate + H+  (cytosol)
   Genes: psuu:Psuf_007680 or llm:llmg_1854 or bvu:BVU_1493 or bsa:Bacsa_1382

7. 1-Deoxy-D-Xylulose-5-Phosphate Synthase, EC 2.2.1.7
   Pyruvate + H+ + Glyceraldehyde3-phosphate => CO2 + 1-deoxy-D-xylulose5-phosphate  (cytosol)
   Genes: bsa:Bacsa_1765 or bdo:EL88_08885

Subsystem: Thiamine metabolism